m9-EX_glc_e:2.48-EX_glcn_e:2.48-EX_fru_e:0.44Context_Model (extrevaro/e-merlin): Histidine metabolism
Organism: Pseudomonas putida KT2440
12 reactions and 14 genes.
The model file names no subsystems; reactions are grouped by the subsystem or pathway that their identifiers have in BiGG, VMH, KEGG or MetaCyc, so a group may be only a fragment of its pathway.

reaction | equation | compartment | EC | gene rule | PMID
FORGLUIH2: N formimino L glutamate inimohydrolase | N-Formimidoyl-L-glutamate + H2O + H+ → N-Formyl-L-glutamate + Ammonium | cytosol | - | PP_5036 | -
PRPPS: Phosphoribosylpyrophosphate synthetase | ATP C10H12N5O13P3 + Alpha-D-Ribose 5-phosphate ⇌ AMP C10H12N5O7P + H+ + 5-Phospho-alpha-D-ribose 1-diphosphate | cytosol | 2.7.6.1 | PP_0722 | -
ATPPRT: ATP phosphoribosyltransferase | ATP C10H12N5O13P3 + 5-Phospho-alpha-D-ribose 1-diphosphate → Diphosphate + 1-(5-Phosphoribosyl)-ATP | cytosol | 2.4.2.17 | PP_0965 and PP_4890 | -
PRATPP: Phosphoribosyl-ATP pyrophosphatase | H2O + 1-(5-Phosphoribosyl)-ATP → H+ + Diphosphate + 1-(5-Phosphoribosyl)-AMP | cytosol | 3.6.1.31 | PP_5015 | -
PRAMPC_copy1: Phosphoribosyl-AMP cyclohydrolase | H2O + 1-(5-Phosphoribosyl)-AMP → 1-(5-Phosphoribosyl)-5-[(5-phosphoribosylamino)methylideneamino]imidazole-4-carboxamide | cytosol | 3.5.4.19 | PP_5014 | -
PRMICI_copy1: 1-(5-phosphoribosyl)-5-[(5-phosphoribosylamino)methylideneamino)imidazole-4-carboxamide isomerase | 1-(5-Phosphoribosyl)-5-[(5-phosphoribosylamino)methylideneamino]imidazole-4-carboxamide ⇌ 5-[(5-phospho-1-deoxyribulos-1-ylamino)methylideneamino]-1-(5-phosphoribosyl)imidazole-4-carboxamide | cytosol | 5.3.1.16 | PP_0292 | -
IG3PS: Imidazole-glycerol-3-phosphate synthase | L-Glutamine + 5-[(5-phospho-1-deoxyribulos-1-ylamino)methylideneamino]-1-(5-phosphoribosyl)imidazole-4-carboxamide → 5-Amino-1-(5-Phospho-D-ribosyl)imidazole-4-carboxamide + D-erythro-1-(Imidazol-4-yl)glycerol 3-phosphate + L-Glutamate + H+ | cytosol | 2.4.2.-, 4.1.3.-, 4.3.2. | PP_0290 and PP_0293 | -
IGPDH: Imidazoleglycerol-phosphate dehydratase | D-erythro-1-(Imidazol-4-yl)glycerol 3-phosphate → H2O + 3-(Imidazol-4-yl)-2-oxopropyl phosphate | cytosol | 4.2.1.19 | PP_0289 | -
HSTPT: Histidinol-phosphate transaminase | L-Glutamate + 3-(Imidazol-4-yl)-2-oxopropyl phosphate → 2-Oxoglutarate + L-Histidinol phosphate | cytosol | 2.6.1.9 | PP_0967 | -
HISTP: Histidinol-phosphatase | H2O + L-Histidinol phosphate → L-Histidinol + Phosphate | cytosol | 3.1.3.15 | PP_0059 | -
HISTD: Histidinol dehydrogenase | H2O + L-Histidinol + 2 NAD+ → 3 H+ + L-Histidine + 2 NADH | cytosol | 1.1.1.23 | PP_0966 | -
PRAMPC_copy2: Phosphoribosyl-AMP cyclohydrolase | H2O + 1-(5-Phosphoribosyl)-AMP → 1-(5-Phosphoribosyl)-5-[(5-phosphoribosylamino)methylideneamino]imidazole-4-carboxamide | cytosol | 3.5.4.19 | PP_3320 or PP_5014 | -

Genes: PP_5036, PP_0966, PP_0059, PP_0967, PP_0290, PP_0293, PP_0289, PP_5014, PP_5015, PP_0292, PP_0722, PP_3320, PP_0965, PP_4890